One subsystem of AGORA2 Enterococcus faecium 7330446 2, a genome-scale metabolic model of Enterococcus faecium 7330446 2, version 2.01: 6 reactions.

- ATP + Cobinamide + H+ <-> Adenosyl cobinamide + triphosphate(5-) in the cytosol. Cobinamide adenyltransferase (EC 2.5.1.17), no gene assigned.
- Adenosyl cobinamide + ATP -> Adenosyl cobinamide phosphate + ADP + H+ in the cytosol. Adenosyl cobinamide kinase (EC 2.7.1.156), no gene assigned.
- Adenosyl cobinamide phosphate + GTP + H+ -> Adenosine-GDP-cobinamide + Diphosphate in the cytosol. Adenosyl cobinamide phosphate guanyltransferase (EC 2.7.1.156), no gene assigned.
- Adenosine-GDP-cobinamide + N1-(alpha-D-ribosyl)-5,6-dimethylbenzimidazole -> Adenosylcobalamin + GMP + H+ in the cytosol. Adenosylcobalamin 5-phosphate synthase (EC 3.1.3.73), no gene assigned.
- 2 S-Adenosyl-L-methionine + Coproporphyrinogen III -> 2 CO2 + 2 5-Deoxyadenosine + 2 L-methionine + Protoporphyrinogen IX in the cytosol. Oxygen Independent coproporphyrinogen-III oxidase (EC 1.3.99.22), no gene assigned.
- N1-(5-Phospho-alpha-D-ribosyl)-5,6-dimethylbenzimidazole + H2O -> phosphate + N1-(alpha-D-ribosyl)-5,6-dimethylbenzimidazole in the cytosol. alpha-ribazole 5-phosphate phosphatase (EC 3.1.3.-), no gene assigned.

Subsystem: Vitamin B12 metabolism